ccme_p (ZOROLOLO/Chroococcidiopsis_GEM): genome-scale metabolic model of an organism or community that the file does not name
File chroococcidiopsis_draft_model.xml in the GitHub repository ZOROLOLO/Chroococcidiopsis_GEM.
gapseq version: 2.1.0 6dd10631; Sequence DB version: 1.5 (Bacteria, 2026-05-29)

The model has 2014 reactions, 1832 metabolites and 763 genes. Metabolites by compartment: cytosol 1685, extracellular space 145, periplasm 2.

Subsystems (reactions, genes):
- Reactions with no subsystem: 162, 110
- Exchange and demand reactions: 146, 0
- oleate beta-oxidation: 114, 11
- stearate biosynthesis II (bacteria and plants): 114, 19
- palmitate biosynthesis II (type II fatty acid synthase): 113, 19
- PWY-8279: 112, 19
- stearate biosynthesis IV: 100, 18
- fatty acid salvage: 91, 11
- anteiso-branched-chain fatty acid biosynthesis: 89, 21
- odd iso-branched-chain fatty acid biosynthesis: 89, 21
- even iso-branched-chain fatty acid biosynthesis: 89, 21
- fatty acid elongation -- saturated: 88, 13
- heterolactic fermentation: 84, 19
- palmitoleate biosynthesis I (from (5Z)-dodec-5-enoate): 80, 19
- glycolysis III (from glucose): 77, 15
- streptorubin B biosynthesis: 77, 13
- mycolate biosynthesis: 77, 14
- 8-amino-7-oxononanoate biosynthesis I: 76, 16
- gondoate biosynthesis (anaerobic): 75, 13
- oleate biosynthesis IV (anaerobic): 75, 13
- (5Z)-dodecenoate biosynthesis II: 75, 13
- (5Z)-dodecenoate biosynthesis I: 75, 13
- BIFIDOSHUNT2: 74, 18
- Bifidobacterium shunt: 73, 18
- cis-vaccenate biosynthesis: 70, 19
- fatty acid beta-oxidation I: 65, 5
- 1,3-propanediol biosynthesis (engineered): 63, 7
- platensimycin biosynthesis: 62, 7
- benzoyl-CoA biosynthesis: 60, 5
- 8-amino-7-oxononanoate biosynthesis IV: 59, 12
- glycogen degradation I: 58, 13
- octane oxidation: 57, 8
- adipate degradation: 54, 10
- pyrimidine deoxyribonucleotides de novo biosynthesis III: 52, 15
- pyrimidine deoxyribonucleotides de novo biosynthesis I: 51, 14
- glycogen degradation II: 51, 6
- pyruvate fermentation to hexanol (engineered): 49, 5
- (R)- and (S)-3-hydroxybutanoate biosynthesis (engineered): 48, 9
- sucrose degradation III (sucrose invertase): 47, 9
- L-tryptophan degradation V (side chain pathway): 47, 9
- L-glutamate degradation V (via hydroxyglutarate): 45, 9
- pyruvate fermentation to butanol I: 45, 7
- 2-methylpropene degradation: 45, 7
- glycolysis I (from glucose 6-phosphate): 44, 18
- ethanol degradation II: 44, 10
- adipate biosynthesis: 44, 7
- PWY-8427: 44, 8
- aromatic biogenic amine degradation (bacteria): 42, 8
- glucose and glucose-1-phosphate degradation: 42, 1
- GDP-glucose biosynthesis: 42, 1
- benzoyl-CoA degradation I (aerobic): 42, 5
- phenylacetate degradation I (aerobic): 42, 5
- pyruvate fermentation to butanoate: 41, 5
- glutaryl-CoA degradation: 41, 7
- trehalose degradation IV: 41, 3
- methyl ketone biosynthesis (engineered): 41, 3
- trehalose degradation II (cytosolic): 40, 2
- glycolysis II (from fructose 6-phosphate): 40, 17
- methyl tert-butyl ether degradation: 40, 6
- pyruvate fermentation to isobutanol (engineered): 39, 11
- pyruvate fermentation to butanol II (engineered): 39, 5
- trehalose degradation I (low osmolarity): 39, 3
- palmitate biosynthesis I (type I fatty acid synthase): 39, 20
- androstenedione degradation: 38, 5
- cholesterol degradation to androstenedione I (cholesterol oxidase): 38, 5
- cholesterol degradation to androstenedione II (cholesterol dehydrogenase): 38, 5
- androstenedione degradation II (anaerobic): 38, 5
- pyrimidine deoxyribonucleotides biosynthesis from CTP: 37, 13
- glycolysis IV (plant cytosol): 37, 15
- butanol and isobutanol biosynthesis (engineered): 36, 11
- long chain fatty acid ester synthesis (engineered): 34, 8
- formaldehyde assimilation II (assimilatory RuMP Cycle): 34, 7
- CDP-diacylglycerol biosynthesis I: 34, 4
- CDP-diacylglycerol biosynthesis III: 34, 4
- CDP-diacylglycerol biosynthesis II: 34, 4
- 6-gingerol analog biosynthesis (engineered): 34, 6
- long-chain fatty acid activation: 33, 3
- wax esters biosynthesis II: 33, 3
- UTP and CTP dephosphorylation I: 32, 14
- pyrimidine deoxyribonucleotides de novo biosynthesis II: 32, 5
- TCA cycle I (prokaryotic): 32, 13
- tunicamycin biosynthesis: 30, 5
- 4-oxopentanoate degradation: 30, 12
- ethylmalonyl-CoA pathway: 29, 9
- PWY-8425: 29, 9
- polyhydroxybutanoate biosynthesis: 29, 9
- TCA cycle IV (2-oxoglutarate decarboxylase): 29, 13
- Calvin-Benson-Bassham cycle: 28, 13
- adenosine nucleotides degradation II: 28, 3
- methylaspartate cycle: 28, 11
- partial TCA cycle (obligate autotrophs): 28, 8
- TCA cycle V (2-oxoglutarate synthase): 27, 10
- TCA cycle VII (acetate-producers): 27, 7
- TCA cycle VI (Helicobacter): 27, 7
- L-isoleucine degradation I: 27, 6
- methylglyoxal degradation III: 27, 5
- inosine 5'-phosphate degradation: 26, 3
- guanosine nucleotides degradation III: 26, 3
- reductive TCA cycle I: 26, 9
- L-isoleucine biosynthesis I (from threonine): 24, 9
- gluconeogenesis I: 24, 17
- hypotaurine degradation: 24, 6
- L-tryptophan degradation VI (via tryptamine): 24, 4
- L-valine degradation II: 24, 5
- limonene degradation IV (anaerobic): 23, 5
- 3-methylbutanol biosynthesis (engineered): 23, 7
- L-lysine fermentation to acetate and butanoate: 22, 4
- mevalonate pathway II (archaea): 22, 3
- isoprene biosynthesis II (engineered): 22, 3
- mevalonate pathway I: 22, 3
- (S)-propane-1,2-diol degradation: 22, 6
- L-isoleucine biosynthesis III: 21, 8
- L-valine biosynthesis: 21, 8
- 2-deoxy-D-ribose degradation II: 21, 3
- FOLATE-SYN-GS1: 21, 17
- TYR-DEG-4HPAC: 21, 5
- tRNA charging: 21, 22
- pyrimidine deoxyribonucleotide phosphorylation: 20, 4
- adenine and adenosine salvage III: 20, 2
- acetoacetate degradation (to acetyl CoA): 20, 2
- pyruvate fermentation to acetone: 20, 2
- isopropanol biosynthesis (engineered): 20, 2
- acetylene degradation: 20, 6
- ethanolamine utilization: 20, 6
- TCA cycle VIII (Chlamydia): 20, 11
- L-isoleucine biosynthesis II: 19, 11
- pyruvate fermentation to ethanol II: 19, 9
- guanine and guanosine salvage II: 19, 3
- reductive TCA cycle II: 19, 8
- pentose phosphate pathway (non-oxidative branch) II: 19, 6
- ethylbenzene degradation (anaerobic): 19, 2
- 4-ethylphenol degradation (anaerobic): 19, 2
- sitosterol degradation to androstenedione: 19, 2
- phenylethylamine degradation I: 19, 6
- L-isoleucine biosynthesis IV: 18, 9
- NAD salvage pathway III (to nicotinamide riboside): 18, 9
- guanine and guanosine salvage: 18, 2
- type I lipoteichoic acid biosynthesis (S. aureus): 18, 4
- ethanol degradation I: 18, 4
- pyruvate fermentation to ethanol I: 18, 4
- pyruvate fermentation to ethanol III: 18, 4
- L-valine degradation I: 18, 12
- pyrimidine deoxyribonucleotides dephosphorylation: 17, 3
- UTP and CTP de novo biosynthesis: 17, 4
- adenosine deoxyribonucleotides de novo biosynthesis II: 17, 1
- guanosine ribonucleotides de novo biosynthesis: 17, 4
- guanosine deoxyribonucleotides de novo biosynthesis II: 17, 1
- purine deoxyribonucleosides salvage: 17, 3
- guanosine deoxyribonucleotides de novo biosynthesis I: 17, 1
- adenosine deoxyribonucleotides de novo biosynthesis: 17, 1
- sucrose degradation II (sucrose synthase): 17, 6
- L-lysine degradation V: 17, 14
- oleate biosynthesis III (cyanobacteria): 17, 2
- palmitoleate biosynthesis III (cyanobacteria): 17, 2
- ppGpp biosynthesis: 16, 2
- thiazole component of thiamine diphosphate biosynthesis II: 16, 6
- beta-alanine biosynthesis II: 16, 10
- purine ribonucleosides degradation: 16, 1
- MUC-GLYCAN DEG: 16, 1
- alpha-tomatine degradation: 15, 1
- NAD phosphorylation and dephosphorylation: 15, 17
- CMP phosphorylation: 15, 3
- adenine and adenosine salvage I: 15, 2
- (S)-lactate fermentation to propanoate, acetate and hydrogen: 15, 8
- formaldehyde assimilation I (serine pathway): 15, 11
- L-tyrosine degradation V (Stickland reaction): 15, 4
- L-tyrosine degradation I: 15, 6
- starch biosynthesis: 15, 6
- PEPTIDOGLYCANSYN-PWY2: 14, 10
- D-galactose degradation I (Leloir pathway): 14, 3
- L-phenylalanine degradation VI (Stickland reaction): 14, 4
- L-tyrosine biosynthesis I: 14, 5
- pentose phosphate pathway (non-oxidative branch): 14, 4
- methylerythritol phosphate pathway I: 14, 11
- methylerythritol phosphate pathway II: 14, 11
- 3,8-divinyl-chlorophyllide a biosynthesis I (aerobic, light-dependent): 14, 10
- okenone biosynthesis: 14, 3
- Entner-Doudoroff pathway III (semi-phosphorylative): 13, 9
- PWY-8086-GS: 13, 6
- N10-formyl-tetrahydrofolate biosynthesis: 13, 8
- xanthine and xanthosine salvage: 13, 2
- mandelate degradation I: 13, 4
- adenine and adenosine salvage V: 13, 1
- purine deoxyribonucleosides degradation I: 13, 1
- 1,4-dichlorobenzene degradation: 13, 4
- 3,5-dichlorocatechol degradation: 13, 4
- 4-chlorocatechol degradation: 13, 4
- 3-chlorocatechol degradation I (ortho): 13, 4
- 4,5-dichlorocatechol degradation: 13, 4
- 3,4,6-trichlorocatechol degradation: 13, 4
- 3-chlorocatechol degradation II (ortho): 13, 4
- 3,8-divinyl-chlorophyllide a biosynthesis III (aerobic, light independent): 13, 10
- myxol-2' fucoside biosynthesis: 13, 2
- flexixanthin biosynthesis: 13, 2
- fatty acid biosynthesis initiation I: 13, 15
- succinate to chytochrome c oxidase via cytochrome c6: 13, 5
- succinate to cytochrome c oxidase via plastocyanin: 13, 5
- UDP-N-acetylmuramoyl-pentapeptide biosynthesis II (lysine-containing): 12, 8
- incomplete reductive TCA cycle: 12, 6
- L-phenylalanine degradation II (anaerobic): 12, 5
- L-phenylalanine biosynthesis I: 12, 4
- L-tyrosine degradation II: 12, 2
- 4-hydroxyphenylpyruvate biosynthesis: 12, 2
- L-tyrosine degradation IV (to 4-methylphenol): 12, 2
- PWY-8017-2: 12, 4
- sucrose degradation IV (sucrose phosphorylase): 12, 2
- salinosporamide A biosynthesis: 12, 3
- fluoroacetate and fluorothreonine biosynthesis: 12, 3
- PWY-8440: 12, 3
- pyruvate decarboxylation to acetyl CoA: 11, 10
- UMP biosynthesis I: 11, 9
- photorespiration II: 11, 12
- pentose phosphate pathway (partial): 11, 2
- L-histidine biosynthesis: 11, 11
- L-leucine degradation I: 11, 5
- 2,5-xylenol and 3,5-xylenol degradation: 11, 7
- pyruvate fermentation to (R)-acetoin I: 10, 7
- glycine cleavage: 10, 8
- L-arginine biosynthesis II (acetyl cycle): 10, 10
- UDP-N-acetylmuramoyl-pentapeptide biosynthesis I (meso-diaminopimelate containing): 10, 8
- pyridoxal 5'-phosphate biosynthesis I: 10, 10
- glyoxylate cycle: 10, 4
- pyruvate fermentation to propanoate I: 10, 4
- tetrahydrofolate biosynthesis: 10, 6
- folate transformations I: 10, 7
- glycogen biosynthesis I (from ADP-D-Glucose): 10, 4
- dTDP-L-rhamnose biosynthesis: 10, 12
- glycogen biosynthesis III (from alpha-maltose 1-phosphate): 10, 4
- m-cresol degradation: 10, 6
- di-trans,poly-cis-undecaprenyl phosphate biosynthesis: 10, 3
- MQL6-NADH-OXIDO: 10, 1
- aerobic respiration I (cytochrome c): 10, 5
- pyruvate fermentation to (R)-acetoin II: 9, 6
- NAD salvage pathway I (PNC VI cycle): 9, 7
- NAD de novo biosynthesis I (from aspartate): 9, 6
- adenine salvage: 9, 1
- purine nucleobases degradation II (anaerobic): 9, 6
- reductive glycine pathway of autotrophic CO2 fixation: 9, 5
- L-proline biosynthesis I: 9, 4
- L-arginine biosynthesis I (via L-ornithine): 9, 10
- L-arginine degradation X (arginine monooxygenase pathway): 9, 4
- indole-3-acetate biosynthesis VI (bacteria): 9, 2
- L-tryptophan degradation IV (via indole-3-lactate): 9, 2
- UDP-N-acetyl-D-glucosamine biosynthesis I: 9, 4
- erythro-tetrahydrobiopterin biosynthesis I: 9, 3
- L-lysine biosynthesis V: 9, 6
- formaldehyde oxidation I: 9, 5
- inosine-5'-phosphate biosynthesis I: 9, 6
- LNT-DEGRADATION: 9, 8
- 1,3-dimethylbenzene degradation to 3-methylbenzoate: 9, 6
- 1,4-dimethylbenzene degradation to 4-methylbenzoate: 9, 6
- sterol biosynthesis (methylotrophs): 9, 4
- 2-carboxy-1,4-naphthoquinol biosynthesis: 9, 5
- adenosylcobinamide-GDP biosynthesis from cobyrinate a,c-diamide: 9, 3
- photosynthesis light reactions: 9, 10
- pyruvate fermentation to (S)-acetoin: 8, 7
- EXC-STARCH-N27: 8, 11
- poly(ribitol phosphate) wall teichoic acid biosynthesis I (B. subtilis): 8, 13
- poly(ribitol phosphate) wall teichoic acid biosynthesis II (S. aureus): 8, 13
- poly(3-O-beta-D-glucopyranosyl-N-acetylgalactosamine 1-phosphate) wall teichoic acid biosynthesis: 8, 13
- poly(glycerol phosphate) wall teichoic acid biosynthesis: 8, 13
- NAD phosphorylation and transhydrogenation: 8, 6
- flavin biosynthesis I (bacteria and plants): 8, 4
- L-proline degradation I: 8, 3
- ammonia assimilation cycle III: 8, 5
- L-arginine biosynthesis III (via N-acetyl-L-citrulline): 8, 9
- heme b biosynthesis I (aerobic): 8, 4
- L-glutamate degradation II: 8, 4
- peptidoglycan recycling I: 8, 5
- L-lysine biosynthesis I: 8, 8
- L-lysine biosynthesis II: 8, 8
- L-lysine biosynthesis VI: 8, 10
- UMP biosynthesis II: 8, 9
- UDP-N-acetylmuramoyl-pentapeptide biosynthesis III (meso-diaminopimelate containing): 8, 6
- glucosylglycerol biosynthesis: 8, 2
- 3-chlorotoluene degradation II: 8, 6
- D-phenylglycine degradation: 8, 4
- toluene degradation to benzoate: 8, 6
- vitamin E biosynthesis (tocopherols): 8, 6
- cob(II)yrinate a,c-diamide biosynthesis I (early cobalt insertion): 8, 6
- adenosylcobinamideGDP salvage from cobinamide II: 8, 2
- spheroidene and spheroidenone biosynthesis: 8, 1
- spirilloxanthin and 2,2'-diketo-spirilloxanthin biosynthesis: 8, 1
- lauryl-hydroxychlorobactene glucoside biosynthesis: 8, 1
- UTP and CTP dephosphorylation II: 7, 10
- NAD salvage pathway II (PNC IV cycle): 7, 6
- 2-oxoisovalerate decarboxylation to isobutanoyl-CoA: 7, 6
- 2-oxoglutarate decarboxylation to succinyl-CoA: 7, 6
- L-threonine degradation I: 7, 3
- cis-genanyl-CoA degradation: 7, 4
- ethylene biosynthesis II (microbes): 7, 2
- L-asparagine biosynthesis III (tRNA-dependent): 7, 9
- UDP-alpha-D-glucose biosynthesis I: 7, 2
- indole-3-acetate biosynthesis III (bacteria): 7, 3
- indole-3-acetate biosynthesis IV (bacteria): 7, 3
- acrylonitrile degradation I: 7, 3
- L-aspartate degradation I: 7, 2
- L-aspartate biosynthesis: 7, 2
- sulfolactate degradation III: 7, 2
- (R)-cysteate degradation: 7, 2
- THRBIOSYN-GS: 7, 6
- UMP biosynthesis III: 7, 8
- GDP-mannose biosynthesis: 7, 2
- 1,5-anhydrofructose degradation: 7, 3
- L-cysteine degradation II: 7, 1
- L-lysine degradation X: 7, 7
- L-lysine degradation I: 7, 7
- folate polyglutamylation: 7, 2
- L-leucine biosynthesis: 7, 4
- myo-inositol biosynthesis: 7, 1
- phosphopantothenate biosynthesis I: 7, 4
- PWY-8187: 7, 2
- 4-hydroxymandelate degradation: 7, 9
- zymosterol biosynthesis: 7, 9
- NADPH to cytochrome c oxidase via plastocyanin: 7, 4
- choline biosynthesis III: 7, 7
- succinate to cytochrome bo oxidase electron transfer: 7, 2
- NADH to fumarate electron transfer: 7, 2
- succinate to cytochrome bd oxidase electron transfer: 7, 2
- hydrogen to fumarate electron transfer: 7, 2
- glycerol-3-phosphate to fumarate electron transfer: 7, 2
- succinate to plastoquinol oxidase: 7, 2
- (aminomethyl)phosphonate degradation: 6, 3
- glyphosate degradation III: 6, 3
- glycolate and glyoxylate degradation I: 6, 5
- tetrapyrrole biosynthesis I (from glutamate): 6, 7
- tetrapyrrole biosynthesis II (from glycine): 6, 3
- PWY-8148: 6, 2
- 3-hydroxypropanoate cycle: 6, 20
- glyoxylate assimilation: 6, 20
- NAD biosynthesis from 2-amino-3-carboxymuconate semialdehyde: 6, 3
- NAD de novo biosynthesis IV (anaerobic): 6, 4
- NAD de novo biosynthesis III: 6, 4
- S-adenosyl-L-methionine cycle II: 6, 6
- adenine and adenosine salvage II: 6, 3
- L-isoleucine biosynthesis V: 6, 2
- L-glutamate degradation XI (reductive Stickland reaction): 6, 4
- L-arginine degradation I (arginase pathway): 6, 2
- L-alanine degradation I: 6, 2
- ansatrienin biosynthesis: 6, 2
- PWY-8072: 6, 2
- 6-hydroxymethyl-dihydropterin diphosphate biosynthesis I: 6, 2
- threo-tetrahydrobiopterin biosynthesis: 6, 3
- L-lysine biosynthesis III: 6, 5
- L-ornithine degradation II (Stickland reaction): 6, 3
- vancomycin resistance II: 6, 3
- L-cysteine biosynthesis I: 6, 4
- methanofuran biosynthesis: 6, 1
- L-dopa degradation II (bacterial): 6, 1
- coenzyme B biosynthesis: 6, 1
- 4-aminobutanoate degradation III: 6, 4
- ethylene glycol biosynthesis (engineered): 6, 3
- L-cysteine biosynthesis III (from L-homocysteine): 6, 1
- pentose phosphate pathway (oxidative branch) I: 6, 4
- putrescine degradation I: 6, 7
- LWP-GS: 6, 3
- streptomycin biosynthesis: 6, 3
- CDP-6-deoxy-D-gulose biosynthesis: 6, 3
- L-tryptophan biosynthesis: 6, 13
- IMPSYN-HIGH-HCO3: 6, 5
- L-arginine degradation VI (arginase 2 pathway): 6, 1
- acrylate degradation: 6, 6
- propanoyl-CoA degradation II: 6, 6
- chorismate biosynthesis from 3-dehydroquinate: 6, 5
- L-arginine degradation IX (arginine:pyruvate transaminase pathway): 6, 6
- trans-lycopene biosynthesis II (oxygenic phototrophs and green sulfur bacteria): 6, 5
- pinoresinol degradation: 6, 3
- adenosylcobinamide-GDP salvage from cobinamide I: 6, 1
- cyclic electron flow: 6, 3
- superoxide radicals degradation: 5, 4
- trehalose degradation VI (periplasmic): 5, 1
- phosphate acquisition: 5, 11
- adenosine ribonucleotides de novo biosynthesis: 5, 3
- coenzyme A biosynthesis I (prokaryotic): 5, 3
- cyanate degradation: 5, 16
- urea cycle: 5, 5
- L-glutamate biosynthesis I: 5, 4
- ammonia assimilation cycle II: 5, 3
- glutaminyl-tRNAgln biosynthesis via transamidation: 5, 3
- pyridoxal 5'-phosphate salvage I: 5, 5
- heme b biosynthesis V (aerobic): 5, 3
- glyphosate degradation II: 5, 1
- preQ0 biosynthesis: 5, 2
- 6-hydroxymethyl-dihydropterin diphosphate biosynthesis IV (Plasmodium): 5, 2
- tetrahydromonapterin biosynthesis: 5, 2
- ARGSYN-SUCC-PWY: 5, 6
- L-arginine biosynthesis IV (archaebacteria): 5, 5
- staphyloferrin A biosynthesis: 5, 2
- staphylopine biosynthesis: 5, 2
- PWY-8140: 5, 2
- erythritol biosynthesis I: 5, 2
- sucrose biosynthesis III: 5, 2
- L-methionine biosynthesis I: 5, 2
- uracil degradation I (reductive): 5, 1
- thymine degradation: 5, 1
- 2-methylcitrate cycle II: 5, 3
- 2-methylcitrate cycle I: 5, 3
- diethylphosphate degradation: 5, 11
- sedoheptulose bisphosphate bypass: 5, 3
- 5-aminoimidazole ribonucleotide biosynthesis I: 5, 5
- 5-aminoimidazole ribonucleotide biosynthesis II: 5, 6
- 5'-deoxyadenosine degradation I: 5, 3
- 4-nitrotoluene degradation I: 5, 5
- p-cymene degradation to p-cumate: 5, 5
- (-)-dehydrodiconiferyl alcohol degradation: 5, 5
- taurine biosynthesis I: 5, 2
- taurine biosynthesis II: 5, 2
- thiamine salvage IV (yeast): 5, 13
- inulin degradation: 5, 3
- cob(II)yrinate a,c-diamide biosynthesis II (late cobalt incorporation): 5, 3
- 3,8-divinyl-chlorophyllide a biosynthesis II (anaerobic): 5, 7
- heptadecane biosynthesis: 5, 7
- alkane biosynthesis I: 5, 7
- fatty acid beta-oxidation III (unsaturated, odd number): 5, 1
- ubiquinol-8 biosynthesis (prokaryotic): 5, 3
- adenosylcobalamin salvage from cobalamin: 5, 1
- beta-carotene biosynthesis: 5, 1
- delta-carotene biosynthesis: 5, 1
- lutein biosynthesis: 5, 1
- isorenieratene biosynthesis I (actinobacteria): 5, 1
- chlorobactene biosynthesis: 5, 1
- thiazole component of thiamine diphosphate biosynthesis I: 5, 6
- THIAZOLE-SYN-GS1: 5, 6
- mycobactin biosynthesis: 5, 9
- acyl-[acyl-carrier protein] thioesterase pathway: 5, 6
- palmitoleate biosynthesis II (plants and bacteria): 5, 6
- bacterial bioluminescence: 5, 6
- mycobacterial sulfolipid biosynthesis: 5, 6
- peptidoglycan maturation (meso-diaminopimelate containing): 5, 5
- PWY2: 4, 2
- choline degradation II: 4, 4
- L-methionine degradation I (to L-homocysteine): 4, 5
- S-adenosyl-L-methionine salvage I: 4, 4
- PWY-6151-GS: 4, 4
- L-carnitine degradation III: 4, 4
- glycine betaine degradation I: 4, 1
- glycine betaine degradation III: 4, 1
- L-aspartate degradation II (aerobic): 4, 3
- L-aspartate degradation III (anaerobic): 4, 3
- L-asparagine degradation I: 4, 2
- L-glutamine degradation I: 4, 2
- L-ornithine biosynthesis I: 4, 6
- mycolyl-arabinogalactan-peptidoglycan complex biosynthesis: 4, 3
- purine nucleobases degradation I (anaerobic): 4, 5
- Salmonella enterica serotype O:54 O antigen biosynthesis: 4, 2
- Escherichia coli serotype O:85/Salmonella enterica serotype O:17 O antigen biosynthesis: 4, 2
- Escherichia coli serotype O:1B/Salmonella enterica serotype O:42 O antigen biosynthesis: 4, 2
- toxoflavin biosynthesis: 4, 2
- D-xylose degradation IV: 4, 3
- L-homoserine biosynthesis: 4, 3
- L-tyrosine biosynthesis II: 4, 5
- GDP-L-fucose biosynthesis I (from GDP-D-mannose): 4, 3
- putrescine degradation IV: 4, 7
- acrylate degradation II: 4, 2
- reductive acetyl coenzyme A pathway I (homoacetogenic bacteria): 4, 2
- formaldehyde oxidation VII (THF pathway): 4, 3
- anthranilate degradation II (aerobic): 4, 2
- 4-hydroxy-2(1H)-quinolone biosynthesis: 4, 5
- 2'-deoxy-alpha-D-ribose 1-phosphate degradation: 4, 1
- L-alanine biosynthesis I: 4, 2
- mono-trans, poly-cis decaprenyl phosphate biosynthesis: 4, 3
- bisabolene biosynthesis (engineered): 4, 2
- ubiquinol-8 biosynthesis (eukaryotic): 4, 2
- CMP-3-deoxy-D-manno-octulosonate biosynthesis: 4, 6
- maltose degradation: 4, 2
- tetrahydrofolate biosynthesis II: 4, 2
- L-arginine degradation VIII (arginine oxidase pathway): 4, 4
- phytyl diphosphate biosynthesis: 4, 1
- L-threonine degradation III (to methylglyoxal): 4, 3
- glycine betaine biosynthesis I (Gram-negative bacteria): 4, 8
- choline degradation I: 4, 8
- trehalose degradation III: 4, 2
- kojibiose degradation: 4, 2
- siroheme biosynthesis: 4, 3
- gamma-hexachlorocyclohexane degradation: 4, 5
- pentachlorophenol degradation: 4, 8
- 4-nitrophenol degradation I: 4, 3
- 4-hydroxyacetophenone degradation: 4, 3
- S-methyl-5-thio-alpha-D-ribose 1-phosphate degradation III: 4, 4
- lipid IVA biosynthesis: 4, 4
- lipid IVA biosynthesis (P. putida): 4, 4
- lipid IVA biosynthesis (P. gingivalis): 4, 4
- lipid IVA biosynthesis (generic): 4, 4
- lipid IVA biosynthesis (Vibrio cholerae serogroup O1 El Tor): 4, 4
- lipid IVA biosynthesis (H. pylori): 4, 4
- chlorophyll a biosynthesis I: 4, 2
- violaxanthin, antheraxanthin and zeaxanthin interconversion: 4, 1
- phosphatidylcholine biosynthesis I: 4, 1
- fructan biosynthesis: 3, 1
- oleandomycin activation/inactivation: 3, 27
- ATP biosynthesis: 3, 9
- arsenate detoxification I: 3, 18
- ethylene biosynthesis III (microbes): 3, 4
- polyphosphate metabolism: 3, 1
- pyruvate fermentation to acetate II: 3, 4
- tetracenomycin C biosynthesis: 3, 2
- curacin A biosynthesis: 3, 2
- PWY-8328: 3, 1
- acetate conversion to acetyl-CoA: 3, 1
- L-alanine degradation II (to D-lactate): 3, 1
- 4-aminobutanoate degradation V: 3, 1
- L-glutamine biosynthesis I: 3, 1
- UDP-alpha-D-galactose biosynthesis: 3, 1
- heme b biosynthesis II (oxygen-independent): 3, 2
- lactate fermentation to acetate, CO2 and hydrogen (Desulfovibrionales): 3, 3
- UDP-N-acetyl-alpha-D-mannosaminouronate biosynthesis: 3, 1
- ectoine biosynthesis: 3, 4
- norspermidine biosynthesis: 3, 4
- L-methionine biosynthesis IV: 3, 3
- dipicolinate biosynthesis: 3, 3
- PWY1ZNC-1: 3, 4
- thiamine diphosphate biosynthesis II (Bacillus): 3, 2
- thiamine diphosphate biosynthesis I (E. coli): 3, 2
- epoxysqualene biosynthesis: 3, 1
- 1,2-dichloroethane degradation: 3, 3
- 4-aminobutanoate degradation I: 3, 3
- nicotine degradation I (pyridine pathway): 3, 4
- 4-aminobutanoate degradation II: 3, 4
- D-sorbitol degradation I: 3, 1
- sucrose degradation VII (sucrose 3-dehydrogenase): 3, 1
- sucrose degradation I (sucrose phosphotransferase): 3, 1
- CMP-legionaminate biosynthesis I: 3, 2